L-ornithine biosynthesis II in Stanieria cyanosphaera
Subsystem of Stanieria-Cyanosphaera (paromita98/RECONSTRUCTION-OF-GENOME-SCALE-METABOLIC-MODEL), a genome-scale metabolic model of Stanieria cyanosphaera. It holds 5 reactions and 3 genes.

- 2-Oxoglutarate + Ornithine <-> L-Glutamate + L-Glutamate5-semialdehyde in the cytosol. L-Ornithine:2-oxo-acid aminotransferase (EC 2.6.1.13), no gene assigned.
- ATP + L-Glutamate <-> ADP + L-Glutamyl 5-phosphate in the cytosol. ATP:L-glutamate 5-phosphotransferase (EC 2.7.2.11), encoded by NC_019748_1_3544501_3545604.
- H+ + NADPH + L-Glutamyl 5-phosphate -> Phosphate + NADP + L-Glutamate5-semialdehyde in the cytosol. L-glutamate-5-semialdehyde:NADP+ 5-oxidoreductase (phosphorylating) (EC 1.2.1.41), encoded by NC_019748_1_1988367_1989584 or NC_019748_1_3974455_3975576.
- 2-Oxoglutarate + Ornithine -> H2O + H+ + L-Glutamate + 3,4-Dihydro-2H-Pyrrole-2-carboxylate in the cytosol. L-ornithine:2-oxoglutarate aminotransferase (EC 2.6.1.13), no gene assigned.
- NADPH + L-Glutamyl 1-phosphate -> Phosphate + NADP + L-Glutamate1-semialdehyde in the cytosol. (S)-4-Amino-5-oxopentanoate:NADP+ 5-oxidoreductase (EC 1.2.1.41), encoded by NC_019748_1_1988367_1989584 or NC_019748_1_3974455_3975576.

Genes: NC_019748_1_3544501_3545604, NC_019748_1_1988367_1989584, NC_019748_1_3974455_3975576